Methylobacillus_flagellatus_KT_SEED_model (yw595/SEED): Riboflavin, FMN and FAD metabolism
Organism: Methylobacillus flagellatus KT
8 reactions and 6 genes.

1. GTP 7,8-8,9-dihydrolase (pyrophosphate-forming), EC 3.5.4.25
   3 H2O + GTP => PPi + Formate + H+ + 2,5-Diamino-6-(5'-phosphoribosylamino)-4-pyrimidineone  (cytosol)
   Genes: (peg.1384) or (peg.2122)

2. 2,5-Diamino-6-hydroxy-4-(5-phosphoribosylamino)-pyrimidine, EC 3.5.4.26
   H2O + H+ + 2,5-Diamino-6-(5'-phosphoribosylamino)-4-pyrimidineone => NH3 + 5-Amino-6--5-phosphoribosylaminouracil  (cytosol)
   Genes: peg.1943

3. 5-amino-6-(5-phosphoribitylamino)uracil:NADP+ 1'-oxidoreductase, EC 1.1.1.193
   NADP + 5-Amino-6--5-phosphoribitylaminouracil <=> NADPH + H+ + 5-Amino-6--5-phosphoribosylaminouracil  (cytosol)
   Genes: peg.1943

4. 3,4-Dihydroxy-2-butanone 4-phosphate synthase, EC 4.1.99.12
   D-Ribulose5-phosphate => Formate + H+ + 3-4-dihydroxy-2-butanone4-phosphate  (cytosol)
   Genes: (peg.1384) or (peg.2122)

5. 6,7-Dimethyl-8-(1-D-ribityl)lumazine:6,7-dimethyl-8-(1-D-ribityl), EC 2.5.1.78
   4--1-D-Ribitylamino-5-aminouracil + 3-4-dihydroxy-2-butanone4-phosphate <=> 2 H2O + Phosphate + H+ + 6-7-Dimethyl-8--1-D-ribityllumazine  (cytosol)
   Genes: peg.487

6. 6,7-Dimethyl-8-(1-D-ribityl)lumazine:6,7-dimethyl-8-(1-D-ribityl), EC 2.5.1.9
   2 6-7-Dimethyl-8--1-D-ribityllumazine => Riboflavin + 4--1-D-Ribitylamino-5-aminouracil  (cytosol)
   Genes: peg.2121

7. ATP:riboflavin 5'-phosphotransferase, EC 2.7.1.26
   ATP + Riboflavin <=> ADP + FMN  (cytosol)
   Genes: peg.2230

8. ATP:FMN adenylyltransferase, EC 2.7.7.2
   ATP + FMN => PPi + FAD  (cytosol)
   Genes: peg.2230

Genes: peg.2230, peg.2121, peg.1384, peg.2122, peg.487, peg.1943